One subsystem of Path2Models BMID000000141631, a genome-scale metabolic model of Rhizobium etli (strain CFN 42 / ATCC 51251): 1 reaction.
The model assigns no subsystems; reactions are grouped by the KEGG pathway of their KEGG reaction, so a group may be only a fragment of its pathway. Arrows are two-way because the pipeline did not curate directions.

reaction | equation | compartment | EC | gene rule | PMID
2-trans,6-trans-farnesol:NADP+ 1-oxidoreductase | H(+) + (2E,6E)-farnesal + NADPH <=> (2E,6E)-farnesol + NADP(+) | intracellular | 1.1.1.216 | - | -

Subsystem: Sesquiterpenoid and triterpenoid biosynthesis